Purine metabolism in Finegoldia magna (strain ATCC 29328)
Subsystem of Path2Models BMID000000141378, a genome-scale metabolic model of Finegoldia magna (strain ATCC 29328). It holds 84 reactions and 96 genes.
The model assigns no subsystems; reactions are grouped by the KEGG pathway of their KEGG reaction, so a group may be only a fragment of its pathway. Arrows are two-way because the pipeline did not curate directions.

reaction | equation | compartment | EC | gene rule | PMID
MNXR4545_i: ATP:pyruvate 2-O-phosphotransferase | pyruvate + ATP <-> H(+) + ADP + phosphoenolpyruvate | intracellular | 2.7.1.40 | FMG_1001 or MetaCyc_GJ6M_1052_MONOMER | -
MNXR59149_i: GTP:pyruvate 2-O-phosphotransferase | H(+) + pyruvate + GTP <-> H(+) + GDP(2-) + phosphoenolpyruvate | intracellular | 2.7.1.40 | FMG_1001 | -
MNXR55888_i: 2'-Deoxyguanosine 5'-diphosphate:oxidized-thioredoxin 2'-oxidoreductase | thioredoxin + GDP(2-) <-> thioredoxin disulfide + H2O + dGDP | intracellular | 1.17.4.1 | FMG_1236 or FMG_1316 or MetaCyc_GJ6M_1293_MONOMER or MetaCyc_GJ6M_1373_MONOMER | -
MNXR55214_i: ATP:dGMP phosphotransferase | dGDP + ADP <-> ATP + dGMP(2-) | intracellular | 2.7.4.12, 2.7.4.8 | FMG_0657 | -
MNXR3894_i: 2'-Deoxyguanosine 5'-triphosphate diphosphohydrolase | H2O + dGTP(3-) <-> H(+) + diphosphate(3-) + dGMP(2-) | intracellular | 3.5.4.25, 3.6.1.-, 3.6.1.19, 3.6.1.23, 3.6.1.55, 3.6.1.56 | FMG_0573 | -
MNXR55597_i: 5-phosphoribosylamine:diphosphate phospho-alpha-D-ribosyltransferase (glutamate-amidating) | H2O + L-glutamine zwitterion + 5-phosphoribosyl diphosphate <-> diphosphate(3-) + 5-phosphonato-D-ribosylaminium(1-) + L-glutamate | intracellular | 2.4.2.14 | FMG_1362 or MetaCyc_GJ6M_1422_MONOMER or MetaCyc_GJ6M_1558_MONOMER | -
MNXR32727_i: Xanthosine-5'-phosphate:L-glutamine amido-ligase (AMP-forming) | H2O + 5'-xanthylate(2-) + ATP + L-glutamine zwitterion <-> 2 H(+) + diphosphate(3-) + GMP(3-) + AMP + L-glutamate | intracellular | 6.3.4.1, 6.3.5.2 | FMG_0314 or MetaCyc_GJ6M_114_MONOMER or MetaCyc_GJ6M_227_MONOMER or MetaCyc_GJ6M_331_MONOMER | -
MNXR55855_i: 5'-Phosphoribosylformylglycinamide:L-glutamine amido-ligase (ADP-forming) | H2O + ATP + L-glutamine zwitterion + N(2)-formyl-N(1)-(5-phospho-D-ribosyl)glycinamide(2-) <-> H(+) + 2-(Formamido)-N1-(5-prime-phosphoribosyl)acetamidine + ADP + L-glutamate + phosphate | intracellular | 6.3.5.3 | FMG_1359 or MetaCyc_GJ6M_1419_MONOMER | -
MNXR55853_i: 2-(Formamido)-N1-(5-phosphoribosyl)acetamidine cyclo-ligase (ADP-forming) | H(+) + ATP + 2-(Formamido)-N1-(5-prime-phosphoribosyl)acetamidine <-> H(+) + 5-amino-1-(5-phosphonato-D-ribosyl)imidazol-3-ium + ADP + phosphate | intracellular | 6.3.3.1 | FMG_0311 or MetaCyc_GJ6M_328_MONOMER | -
MNXR590_i: 5-amino-1-(5-phospho-D-ribosyl)imidazole:carbon-dioxide ligase (ADP-forming) | 2 H(+) + 5-carboxylatoamino-1-(5-O-phosphonato-D-ribosyl)imidazole(3-) + ADP + phosphate <-> ATP + 5-amino-1-(5-phosphonato-D-ribosyl)imidazol-3-ium + bicarbonate | intracellular | 6.3.4.18 | - | -
MNXR592_i: 1-(5-phospho-D-ribosyl)-5-amino-4-imidazolecarboxylate carboxy-lyase | 2 H(+) + 5-amino-1-(5-phosphonato-D-ribosyl)imidazole-4-carboxylate <-> CO(2) + 5-amino-1-(5-phosphonato-D-ribosyl)imidazol-3-ium | intracellular | 4.1.1.21 | MetaCyc_GJ6M_327_MONOMER | -
MNXR1064_i: ATP:carbamate phosphotransferase | 2 H(+) + carbamoyl phosphate(2-) + ADP <-> CO(2) + NH4(+) + ATP | intracellular | 2.7.2.2 | FMG_1016 or MetaCyc_GJ6M_1067_MONOMER | -
MNXR56368_i: R04732 | H(+) + CO(2) + 4-aminoimidazole <-> H(+) + 5-Amino-4-imidazole carboxylate | intracellular | 4.1.1.- | - | -
MNXR56136_i: R04857 | H(+) + H(+) + H2O + 4-ureido-5-imidazole carboxylate <-> CO(2) + NH4(+) + 5-Amino-4-imidazole carboxylate | intracellular | 3.5.3.- | - | -
MNXR2788_i: Xanthosine-5'-phosphate:ammonia ligase (AMP-forming) | 2 H(+) + diphosphate(3-) + GMP(3-) + AMP <-> NH4(+) + 5'-xanthylate(2-) + ATP | intracellular | 6.3.4.1, 6.3.5.2 | FMG_0314 or MetaCyc_GJ6M_331_MONOMER | -
MNXR466_i: Adenosine aminohydrolase | H(+) + H2O + adenosine <-> NH4(+) + inosine | intracellular | 3.5.4.4 | - | -
MNXR4526_i: inosine:phosphate alpha-D-ribosyltransferase | hypoxanthine + alpha-D-ribose 1-phosphate(2-) <-> inosine + phosphate | intracellular | 2.4.2.1, 2.4.2.15, 2.4.2.44 | FMG_0404 | -
MNXR56144_i: Inosine ribohydrolase | H2O + inosine <-> hypoxanthine + beta-D-ribose | intracellular | 3.2.2.1, 3.2.2.2, 3.2.2.8 | FMG_1442 | -
MNXR56080_i: Adenosine ribohydrolase | H2O + adenosine <-> adenine + beta-D-ribose | intracellular | 3.2.2.1, 3.2.2.7, 3.2.2.8 | FMG_1442 or FMG_0404 | -
MNXR56161_i: Guanosine ribohydrolase | H2O + guanosine <-> guanine + beta-D-ribose | intracellular | 3.2.2.1, 3.2.2.2, 3.2.2.8 | FMG_1442 | -
MNXR56361_i: Xanthosine ribohydrolase | H2O + xanthosine <-> 9H-xanthine + beta-D-ribose | intracellular | 3.2.2.1 | FMG_1442 | -
MNXR4528_i: Xanthosine:orthophosphate ribosyltransferase | 9H-xanthine + alpha-D-ribose 1-phosphate(2-) <-> xanthosine + phosphate | intracellular | 2.4.2.-, 2.4.2.1 | FMG_0404 or MetaCyc_GJ6M_422_MONOMER | -
MNXR56050_i: XMP:pyrophosphate phosphoribosyltransferase | 9H-xanthine + 5-phosphoribosyl diphosphate <-> diphosphate(3-) + 5'-xanthylate(2-) | intracellular | 2.4.2.22, 2.4.2.8 | FMG_0806 or FMG_0995 or FMG_1031 or MetaCyc_GJ6M_1082_MONOMER | -
MNXR485_i: ATP diphosphate-lyase (cyclizing; 3',5'-cyclic-AMP-forming) | ATP <-> diphosphate(3-) + 3',5'-cyclic AMP(1-) | intracellular | 4.6.1.1 | FMG_0704 or MetaCyc_GJ6M_755_MONOMER | -
MNXR59150_i: ATP:polynucleotide adenylyltransferase | ATP + A 3'-phosphopolynucleotide <-> diphosphate(3-) + A 3'-phosphopolynucleotide | intracellular | 2.7.7.19, 2.7.7.48, 2.7.7.6 | FMG_0181 or FMG_0658 or FMG_1117 or FMG_1118 | -
MNXR59152_i: polyribonucleotide:phosphate adenylyltransferase | A 3'-phosphopolynucleotide + phosphate <-> A 3'-phosphopolynucleotide + ADP | intracellular | 2.7.7.8 | FMG_0761 | -
MNXR59154_i: polyribonucleotide:phosphate guanylyltransferase | A 3'-phosphopolynucleotide + phosphate <-> GDP(2-) + A 3'-phosphopolynucleotide | intracellular | 2.7.7.8 | FMG_0761 | -
MNXR59156_i: GTP:RNA guanylyltransferase (DNA-directed) | A 3'-phosphopolynucleotide + GTP <-> diphosphate(3-) + A 3'-phosphopolynucleotide | intracellular | 2.7.7.48, 2.7.7.6 | FMG_0181 or FMG_0658 or FMG_1117 or FMG_1118 | -
MNXR14582_i: Deoxyadenosine 5'-triphosphate:DNA deoxynucleotidyltransferase (DNA-directed) | diphosphate(3-) + DNA <-> dATP + DNA | intracellular | 2.7.7.7 | FMG_0002 or FMG_0343 or FMG_0512 or FMG_0731 or FMG_0787 or FMG_1003 or FMG_1126 | -
MNXR4645_i: 2'-Deoxyadenosine 5'-triphosphate:oxydized-thioredoxin 2'-oxidoreductase | thioredoxin + ATP <-> thioredoxin disulfide + H2O + dATP | intracellular | 1.17.4.2 | FMG_1178 | -
MNXR59224_i: dATP:pyruvate 2-O-phosphotransferase | pyruvate + dATP <-> H(+) + dADP + phosphoenolpyruvate | intracellular | 2.7.1.40 | FMG_1001 | -
MNXR55886_i: 2'-Deoxyadenosine 5'-diphosphate:oxidized-thioredoxin 2'-oxidoreductase | thioredoxin + ADP <-> thioredoxin disulfide + H2O + dADP | intracellular | 1.17.4.1 | FMG_1236 or FMG_1316 | -
MNXR55198_i: ATP:dAMP phosphotransferase | dADP + ADP <-> ATP + dAMP | intracellular | 2.7.4.11, 2.7.4.3 | FMG_0176 | -
MNXR55765_i: ATP:dADP phosphotransferase | ATP + dADP <-> dATP + ADP | intracellular | 2.7.4.6 | FMG_1001 | -
MNXR4647_i: 2'-Deoxyguanosine 5'-triphosphate:oxydized-thioredoxin 2'-oxidoreductase | thioredoxin + GTP <-> thioredoxin disulfide + H2O + dGTP(3-) | intracellular | 1.17.4.2 | FMG_1178 | -
MNXR14583_i: Deoxyguanosine 5'-triphosphate:DNA deoxynucleotidyltransferase (DNA-directed) | diphosphate(3-) + DNA <-> dGTP(3-) + DNA | intracellular | 2.7.7.7 | FMG_0002 or FMG_0343 or FMG_0512 or FMG_0731 or FMG_0787 or FMG_1003 or FMG_1126 | -
MNXR3905_i: dGTP triphosphohydrolase | H2O + dGTP(3-) <-> H(+) + triphosphate(4-) + 2'-deoxyguanosine | intracellular | 3.1.5.1 | FMG_0825 | -
MNXR4525_i: Deoxyguanosine:orthophosphate ribosyltransferase | guanine + 2-deoxy-alpha-D-ribose 1-phosphate(2-) <-> 2'-deoxyguanosine + phosphate | intracellular | 2.4.2.1, 2.4.2.4 | FMG_0404 | -
MNXR59293_i: dGTP:pyruvate 2-O-phosphotransferase | pyruvate + dGTP(3-) <-> H(+) + dGDP + phosphoenolpyruvate | intracellular | 2.7.1.40 | FMG_1001 | -
MNXR55762_i: ATP:dGDP phosphotransferase | H(+) + ATP + dGDP <-> dGTP(3-) + ADP | intracellular | 2.7.4.6 | FMG_1001 | -
MNXR54984_i: AMP:diphosphate phospho-D-ribosyltransferase | adenine + 5-phosphoribosyl diphosphate <-> diphosphate(3-) + AMP | intracellular | 2.4.2.7, 2.4.2.8 | FMG_0397 or MetaCyc_GJ6M_415_MONOMER | -
MNXR55640_i: IMP:diphosphate phospho-D-ribosyltransferase | hypoxanthine + 5-phosphoribosyl diphosphate <-> diphosphate(3-) + IMP(2-) | intracellular | 2.4.2.8 | FMG_0806 or FMG_0995 or MetaCyc_GJ6M_857_MONOMER or MetaCyc_GJ6M_1046_MONOMER or MetaCyc_GJ6M_1082_MONOMER | -
MNXR54990_i: IMP:L-aspartate ligase (GDP-forming) | H(+) + IMP(2-) + L-aspartate(1-) + GTP <-> 2 H(+) + GDP(2-) + N(6)-(1,2-dicarboxylatoethyl)-AMP(4-) + phosphate | intracellular | 6.3.4.4 | FMG_0136 or MetaCyc_GJ6M_138_MONOMER | -
MNXR514_i: N6-(1,2-dicarboxyethyl)AMP AMP-lyase (fumarate-forming) | AMP + fumarate(2-) <-> N(6)-(1,2-dicarboxylatoethyl)-AMP(4-) | intracellular | 4.3.2.2 | FMG_1358 or MetaCyc_GJ6M_1418_MONOMER | -
MNXR55568_i: ATP:GMP phosphotransferase | H(+) + GMP(3-) + ATP <-> GDP(2-) + ADP | intracellular | 2.7.4.8 | FMG_0657 or MetaCyc_GJ6M_705_MONOMER | -
MNXR55757_i: ATP:GDP phosphotransferase | H(+) + GTP + ADP <-> ATP + GDP(2-) | intracellular | 2.7.4.6, 2.7.4.8 | FMG_1001 | -
MNXR55843_i: guanosine-3',5'-bis(diphosphate) 3'-diphosphohydrolase | H(+) + guanosine 3',5'-bis(diphosphate) + H2O <-> diphosphate(3-) + GDP(2-) | intracellular | 3.1.7.2 | MetaCyc_GJ6M_861_MONOMER | -
MNXR55786_i: GTP phosphohydrolase | H(+) + H2O + GTP <-> H(+) + GDP(2-) + phosphate | intracellular | 3.6.1.15, 3.6.1.3, 3.6.1.5, 3.6.5.-, 3.6.5.1, 3.6.5.2, 3.6.5.3, 3.6.5.4, 3.6.5.5, 3.6.5.6, 3.6.5.n1 | MetaCyc_GJ6M_551_MONOMER or MetaCyc_GJ6M_716_MONOMER or MetaCyc_GJ6M_947_MONOMER | -
MNXR55611_i: GMP:diphosphate 5-phospho-alpha-D-ribosyltransferase | guanine + 5-phosphoribosyl diphosphate <-> diphosphate(3-) + GMP(3-) | intracellular | 2.4.2.22, 2.4.2.7, 2.4.2.8 | FMG_0806 or FMG_0995 or FMG_1031 or FMG_0397 or MetaCyc_GJ6M_857_MONOMER or MetaCyc_GJ6M_1046_MONOMER or MetaCyc_GJ6M_1082_MONOMER | -
MNXR3897_i: GTP diphosphohydrolase (diphosphate-forming) | H2O + GTP <-> H(+) + diphosphate(3-) + GMP(3-) | intracellular | 3.5.4.25, 3.6.1.19, 3.6.1.55, 3.6.1.8, 3.6.1.9 | FMG_0573 | -
MNXR3882_i: Guanosine 5'-monophosphate phosphohydrolase | guanosine + phosphate <-> GMP(3-) + H2O | intracellular | 3.1.3.1, 3.1.3.2, 3.1.3.25, 3.1.3.31, 3.1.3.5, 3.1.3.6, 3.6.1.11 | - | -
MNXR3904_i: Inosine 5'-triphosphate pyrophosphohydrolase | H2O + ITP(3-) <-> H(+) + diphosphate(3-) + IMP(2-) | intracellular | 3.6.1.-, 3.6.1.19, 3.6.1.8 | FMG_0573 | -
MNXR3100_i: IMP:NAD+ oxidoreductase | H(+) + NADH(2-) + 5'-xanthylate(2-) <-> IMP(2-) + H2O + NAD(+) | intracellular | 1.1.1.205 | FMG_0309 or MetaCyc_GJ6M_326_MONOMER | -
MNXR3099_i: IMP 1,2-hydrolase (decyclizing) | IMP(2-) + H2O <-> 5-formamido-1-(5-phospho-D-ribosyl)imidazole-4-carboxamide(2-) | intracellular | 2.1.2.3, 3.5.4.10 | FMG_1360 or MetaCyc_GJ6M_1420_MONOMER | -
MNXR588_i: 10-Formyltetrahydrofolate:5'-phosphoribosyl-5-amino-4-imidazolecarboxamide formyltransferase | 10-formyltetrahydrofolate(2-) + 5-amino-1-(5-phospho-D-ribosyl)imidazole-4-carboxamide(2-) <-> 5-formamido-1-(5-phospho-D-ribosyl)imidazole-4-carboxamide(2-) + (6S)-5,6,7,8-tetrahydrofolate | intracellular | 2.1.2.3 | FMG_1360 or FMG_0461 or FMG_1361 or MetaCyc_GJ6M_1420_MONOMER | -
MNXR589_i: 5-formaminoimidazole-4-carboxamide-1-beta-D-ribofuranosyl 5'-monophosphate synthetase | ATP + 5-amino-1-(5-phospho-D-ribosyl)imidazole-4-carboxamide(2-) + formate <-> 5-formamido-1-(5-phospho-D-ribosyl)imidazole-4-carboxamide(2-) + ADP + phosphate | intracellular | 6.3.4.- | FMG_1360 | -
MNXR2551_i: 10-Formyltetrahydrofolate:5'-phosphoribosylglycinamide formyltransferase | H(+) + N(2)-formyl-N(1)-(5-phospho-D-ribosyl)glycinamide(2-) + (6S)-5,6,7,8-tetrahydrofolate <-> 10-formyltetrahydrofolate(2-) + N(1)-(5-phospho-D-ribosyl)glycinamide(1-) | intracellular | 2.1.2.2 | FMG_1361 or FMG_0461 or FMG_1360 or MetaCyc_GJ6M_1421_MONOMER | -
MNXR4421_i: 5-Phospho-D-ribosylamine:glycine ligase (ADP-forming) | H(+) + N(1)-(5-phospho-D-ribosyl)glycinamide(1-) + ADP + phosphate <-> glycine + ATP + 5-phosphonato-D-ribosylaminium(1-) | intracellular | 6.3.4.13 | MetaCyc_GJ6M_1419_MONOMER | -
MNXR6198_i: 5-Formiminotetrahydrofolate:glycine N-formiminotransferase | glycine + 5-formimidoyltetrahydrofolate(2-) <-> N-formimidoylglycine zwitterion + (6S)-5,6,7,8-tetrahydrofolate | intracellular | 2.1.2.4 | MetaCyc_GJ6M_1571_MONOMER | -
MNXR56494_i: 5'-Inosinate phosphoribohydrolase | hypoxanthine + D-ribose 5-phosphate <-> IMP(2-) + H2O | intracellular | 3.2.2.12 | FMG_0806 or FMG_0995 | -
MNXR3054_i: hypoxanthine:NAD+ oxidoreductase | H2O + hypoxanthine + NAD(+) <-> H(+) + NADH(2-) + 9H-xanthine | intracellular | 1.1.1.204, 1.17.1.4 | MetaCyc_GJ6M_526_MONOMER | -
MNXR2844_i: Guanine aminohydrolase | H(+) + H2O + guanine <-> NH4(+) + 9H-xanthine | intracellular | 3.5.4.3 | - | -
MNXR1403_i: Deoxyadenosine aminohydrolase | H(+) + H2O + 2'-deoxyadenosine <-> NH4(+) + 2'-deoxyinosine | intracellular | 3.5.4.17, 3.5.4.4 | - | -
MNXR4527_i: Deoxyinosine:orthophosphate ribosyltransferase | hypoxanthine + 2-deoxy-alpha-D-ribose 1-phosphate(2-) <-> phosphate + 2'-deoxyinosine | intracellular | 2.4.2.1, 2.4.2.4 | FMG_0404 | -
MNXR56288_i: R02141 | H(+) + 4-ureido-5-imidazole carboxylate <-> 9H-xanthine + H2O | intracellular | 3.5.2.- | - | -
MNXR3896_i: XTP pyrophosphohydrolase | H(+) + diphosphate(3-) + 5'-xanthylate(2-) <-> XTP(3-) + H2O | intracellular | 3.6.1.-, 3.6.1.19 | FMG_0573 | -
MNXR55792_i: 2'-Deoxyinosine-5'-triphosphate pyrophosphohydrolase | dITP + H2O <-> H(+) + diphosphate(3-) + dIMP | intracellular | 3.6.1.-, 3.6.1.19 | FMG_0573 | -
MNXR2843_i: GTP diphosphate-lyase (cyclizing; 3',5'-cyclic-GMP-forming) | diphosphate(3-) + 3',5'-cyclic GMP(1-) <-> GTP | intracellular | 4.6.1.1, 4.6.1.2 | FMG_0704 | -
MNXR54985_i: 1-(5'-Phosphoribosyl)-5-amino-4-imidazolecarboxamide:pyrophosphate phosphoribosyltransferase | 5-phosphoribosyl diphosphate + 5-amino-4-imidazolecarboxyamide <-> diphosphate(3-) + 5-amino-1-(5-phospho-D-ribosyl)imidazole-4-carboxamide(2-) | intracellular | 2.4.2.7 | FMG_0397 | -
MNXR515_i: 1-(5'-Phosphoribosyl)-5-amino-4-(N-succinocarboxamide)-imidazole AMP-lyase | (2S)-2-[5-amino-1-(5-O-phosphonato-beta-D-ribosyl)imidazole-4-carboxamido]succinate <-> 5-amino-1-(5-phospho-D-ribosyl)imidazole-4-carboxamide(2-) + fumarate(2-) | intracellular | 4.3.2.2 | FMG_1358 or MetaCyc_GJ6M_1418_MONOMER | -
MNXR4524_i: guanosine:phosphate alpha-D-ribosyltransferase | guanine + alpha-D-ribose 1-phosphate(2-) <-> guanosine + phosphate | intracellular | 2.4.2.1, 2.4.2.15 | FMG_0404 | -
MNXR4522_i: Adenosine:phosphate alpha-D-ribosyltransferase | adenosine + phosphate <-> adenine + alpha-D-ribose 1-phosphate(2-) | intracellular | 2.4.2.1, 2.4.2.28 | FMG_0404 or FMG_1442 or MetaCyc_GJ6M_422_MONOMER | -
MNXR4523_i: Deoxyadenosine:orthophosphate ribosyltransferase | adenine + 2-deoxy-alpha-D-ribose 1-phosphate(2-) <-> 2'-deoxyadenosine + phosphate | intracellular | 2.4.2.1, 2.4.2.4 | FMG_0404 or MetaCyc_GJ6M_422_MONOMER | -
MNXR55861_i: ATP:D-ribose-5-phosphate diphosphotransferase | H(+) + AMP + 5-phosphoribosyl diphosphate <-> ATP + D-ribose 5-phosphate | intracellular | 2.7.6.1 | FMG_1149 or MetaCyc_GJ6M_1204_MONOMER | -
MNXR54983_i: ADP-ribose ribophosphohydrolase | H2O + ADP-D-ribose <-> 2 H(+) + AMP + D-ribose 5-phosphate | intracellular | 3.6.1.-, 3.6.1.13, 3.6.1.21, 3.6.1.53 | FMG_0836 or MetaCyc_GJ6M_887_MONOMER | -
MNXR4425_i: 1-(5-Phosphoribosyl)-5-amino-4-carboxyimidazole:L-aspartate ligase (ADP-forming) | H(+) + (2S)-2-[5-amino-1-(5-O-phosphonato-beta-D-ribosyl)imidazole-4-carboxamido]succinate + ADP + phosphate <-> ATP + L-aspartate(1-) + 5-amino-1-(5-phosphonato-D-ribosyl)imidazole-4-carboxylate | intracellular | 6.3.2.6 | FMG_1363 or MetaCyc_GJ6M_1423_MONOMER | -
MNXR591_i: 5-carboxyamino-1-(5-phospho-D-ribosyl)imidazole carboxymutase | 5-amino-1-(5-phosphonato-D-ribosyl)imidazole-4-carboxylate <-> 5-carboxylatoamino-1-(5-O-phosphonato-D-ribosyl)imidazole(3-) | intracellular | 5.4.99.18 | FMG_0310 or MetaCyc_GJ6M_327_MONOMER | -
MNXR479_i: ATP:AMP phosphotransferase | AMP + ATP <-> 2 ADP | intracellular | 2.7.4.3 | FMG_0176 or MetaCyc_GJ6M_178_MONOMER | -
MNXR55609_i: guanosine 3'-diphosphate 5'-triphosphate 5'-phosphohydrolase | 2 H(+) + guanosine 3',5'-bis(diphosphate) + phosphate <-> H(+) + guanosine 3'-diphosphate 5'-triphosphate + H2O | intracellular | 3.6.1.11, 3.6.1.40 | FMG_0440 | -
MNXR55610_i: ATP:GTP 3'-diphosphotransferase | H(+) + AMP + guanosine 3'-diphosphate 5'-triphosphate <-> ATP + GTP | intracellular | 2.7.6.5 | FMG_0810 or MetaCyc_GJ6M_861_MONOMER | -
MNXR892_i: ATP phosphohydrolase | H2O + ATP <-> H(+) + ADP + phosphate | intracellular | 3.6.3.6 | FMG_1072 or FMG_1073 or FMG_1074 or FMG_1075 or FMG_1076 or FMG_1077 or FMG_1078 or FMG_1079 or FMG_1164 or FMG_1165 or FMG_1166 or FMG_1168 or FMG_1169 or FMG_1170 or FMG_1171 or MetaCyc_GJ6M_695_MONOMER or MetaCyc_GJ6M_68_MONOMER or MetaCyc_GJ6M_665_MONOMER | -
MNXR883_i: ATP:ADP phosphatransferase | ATP + ADP <-> ATP + ADP | intracellular | 2.4.2.12, 2.7.4.6, 3.6.4.10 | FMG_1001 | -
MNXR4001_i: Carbamoyl-phosphate:oxamate carbamoyltransferase | oxalurate + phosphate <-> carbamoyl phosphate(2-) + oxamate | intracellular | 2.1.3.5 | - | -
MNXR6856_i: (S)-Ureidoglycolate:NADP+ oxidoreductase | H(+) + oxalurate + NADPH <-> (-)-ureidoglycolate + NADP(+) | intracellular | 1.1.1.154 | - | -

Genes: FMG_1001, MetaCyc_GJ6M_1052_MONOMER, FMG_1149, MetaCyc_GJ6M_1204_MONOMER, FMG_1236, FMG_1316, MetaCyc_GJ6M_1293_MONOMER, MetaCyc_GJ6M_1373_MONOMER, FMG_1362, MetaCyc_GJ6M_1422_MONOMER, MetaCyc_GJ6M_1558_MONOMER, FMG_1361, FMG_0461, FMG_1360, MetaCyc_GJ6M_1421_MONOMER, FMG_0311, MetaCyc_GJ6M_328_MONOMER, MetaCyc_GJ6M_1420_MONOMER, FMG_1358, MetaCyc_GJ6M_1418_MONOMER, FMG_1363, MetaCyc_GJ6M_1423_MONOMER, FMG_0761, FMG_0704, MetaCyc_GJ6M_755_MONOMER, FMG_0181, FMG_0658, FMG_1117, FMG_1118, FMG_1178, FMG_0002, FMG_0343, FMG_0512, FMG_0731, FMG_0787, FMG_1003, FMG_1126, FMG_0176, MetaCyc_GJ6M_178_MONOMER, FMG_0136, MetaCyc_GJ6M_138_MONOMER, FMG_0397, MetaCyc_GJ6M_415_MONOMER, FMG_0404, MetaCyc_GJ6M_422_MONOMER, FMG_1442, FMG_0309, MetaCyc_GJ6M_326_MONOMER, FMG_0314, MetaCyc_GJ6M_331_MONOMER, MetaCyc_GJ6M_114_MONOMER, MetaCyc_GJ6M_227_MONOMER, FMG_0806, FMG_0995, MetaCyc_GJ6M_857_MONOMER, MetaCyc_GJ6M_1046_MONOMER, MetaCyc_GJ6M_1082_MONOMER, FMG_1031, FMG_0657, MetaCyc_GJ6M_705_MONOMER, FMG_0440, FMG_0810, MetaCyc_GJ6M_861_MONOMER, FMG_1359, MetaCyc_GJ6M_1419_MONOMER, FMG_0573, FMG_0825, FMG_0836, MetaCyc_GJ6M_887_MONOMER, FMG_1016, MetaCyc_GJ6M_1067_MONOMER, FMG_0310, MetaCyc_GJ6M_327_MONOMER, FMG_1072, FMG_1073, FMG_1074, FMG_1075, FMG_1076, FMG_1077, FMG_1078, FMG_1079, FMG_1164, FMG_1165, FMG_1166, FMG_1168, FMG_1169, FMG_1170, FMG_1171, MetaCyc_GJ6M_695_MONOMER, MetaCyc_GJ6M_68_MONOMER, MetaCyc_GJ6M_665_MONOMER, MetaCyc_GJ6M_551_MONOMER, MetaCyc_GJ6M_716_MONOMER, MetaCyc_GJ6M_947_MONOMER, MetaCyc_GJ6M_526_MONOMER, MetaCyc_GJ6M_1571_MONOMER